Benzoate degradation in Streptococcus pyogenes str. Manfredo
Subsystem of 160491.19 (emmamglass/Bacterial_Pathogens_GENRE_Database), a genome-scale metabolic model of Streptococcus pyogenes str. Manfredo. It holds 3 reactions and 3 genes.
The model file names no subsystems; reactions are grouped by the subsystem or pathway that their identifiers have in BiGG, VMH, KEGG or MetaCyc, so a group may be only a fragment of its pathway.
The model names genes by KEGG entries, such as too:C7K38_03785. These are probably homologs, not this organism's own genes.

reaction | equation | compartment | EC | gene rule | PMID
Catechol:oxygen 2,3-oxidoreductase(decyclizing) | Catechol + O2 → 2-Hydroxymuconic semialdehyde + H+ | cytosol | 1.13.11.2 | too:C7K38_03785 or spa:M6_Spy1786 | -
2,3-dihydroxybenzenesulfonate 2,3-dioxygenase | 3-Sulfocatechol + H2O + O2 → 2-Hydroxymuconate + 2 H+ + Sulfite | cytosol | 1.13.11.2 | too:C7K38_03785 or spa:M6_Spy1786 | -
4-oxalocrotonate tautomerase | 2-Hydroxymuconate ⇌ 4-Oxalocrotonate | cytosol | 5.3.2.-, 5.3.2.6 | spy:SPy_1139 | -